One subsystem of AAA278I18_SEED_model (celawson87/reverseEcology), a genome-scale metabolic model of an organism or community that the file does not name: 10 reactions and 5 genes.
The model file names no subsystems; reactions are grouped by the subsystem or pathway that their identifiers have in BiGG, VMH, KEGG or MetaCyc, so a group may be only a fragment of its pathway.

1. (S)-3-Hydroxyisobutyryl-CoA hydro-lyase, EC 4.2.1.17
   Methacrylyl-CoA + H2O ⇌ (S)-3-Hydroxyisobutyryl-CoA  (cytosol_0)
   Genes: kb|g.261710.CDS.348 or kb|g.261710.CDS.368

2. (2S,3S)-3-hydroxy-2-methylbutanoyl-CoA:NAD+ oxidoreductase, EC 1.1.1.35
   2-methyl-3-hydroxy-butyryl-CoA + NAD ⇌ H+ + 2-Methylacetoacetyl-CoA + NADH  (cytosol_0)
   Genes: unknown gene and kb|g.261710.CDS.348

3. Propanoyl-CoA:acetyl-CoA C-acyltransferase, EC 2.3.1.16
   Propionyl-CoA + Acetyl-CoA ⇌ 2-Methylacetoacetyl-CoA + CoA  (cytosol_0)
   Genes: kb|g.261710.CDS.349

4. L-Leucine:2-oxoglutarate aminotransferase, EC 2.6.1.6
   2-Oxoglutarate + L-Leucine ⇌ 4MOP + L-Glutamate  (cytosol_0)
   Genes: kb|g.261710.CDS.19

5. L-Isoleucine:2-oxoglutarate aminotransferase, EC 2.6.1.42
   2-Oxoglutarate + L-Isoleucine ⇌ 3MOP + L-Glutamate  (cytosol_0)
   Genes: kb|g.261710.CDS.19

6. L-Valine:2-oxoglutarate aminotransferase, EC 2.6.1.6
   2-Oxoglutarate + L-Valine ⇌ 3-Methyl-2-oxobutanoate + L-Glutamate  (cytosol_0)
   Genes: kb|g.261710.CDS.19

7. 3-methylbutanoyl-CoA:enzyme N6-(dihydrolipoyl)lysine, EC 2.3.1.168
   Isovaleryl-CoA + Dihydrolipoamide ⇌ S-(3-Methylbutanoyl)-dihydrolipoamide-E + CoA  (cytosol_0)
   Genes: kb|g.261710.CDS.381

8. (S)-2-methylbutanoyl-CoA:enzyme N6-(dihydrolipoyl)lysine, EC 2.3.1.168
   Dihydrolipoamide + 2-Methylbutyryl-CoA ⇌ CoA + S-(2-Methylbutanoyl)-dihydrolipoamide-E  (cytosol_0)
   Genes: kb|g.261710.CDS.381

9. (2S,3S)-3-Hydroxy-2-methylbutanoyl-CoA hydro-liase, EC 4.2.1.17
   2-methyl-3-hydroxy-butyryl-CoA ⇌ H2O + Tiglyl-CoA  (cytosol_0)
   Genes: kb|g.261710.CDS.348 or kb|g.261710.CDS.368

10. 2-methylpropanoyl-CoA:enzyme N6-(dihydrolipoyl)lysine, EC 2.3.1.168
   Dihydrolipoamide + Isobutyryl-CoA ⇌ CoA + S-(2-Methylpropionyl)-dihydrolipoamide  (cytosol_0)
   Genes: kb|g.261710.CDS.381

Subsystem: Valine, leucine and isoleucine degradation